One subsystem of Gut microbiome atlas model msp_0104, a genome-scale metabolic model of Emergencia timonensis (metagenomic species pangenome msp_0104): 4 reactions.
The model file names no subsystems; reactions are grouped by the subsystem or pathway that their identifiers have in BiGG, VMH, KEGG or MetaCyc, so a group may be only a fragment of its pathway.

1. 5-Dehydro-4-deoxy-D-glucarate tartronate-semialdehyde-lyase, EC 4.1.2.20
   5-Dehydro-4-deoxy-D-glucarate <=> Pyruvate + Tartronate semialdehyde  (cytosol)

2. rxn02346, EC 4.1.2.20
   Pyruvate + Tartronate semialdehyde <=> 2-Dehydro-3-deoxy-D-glucarate  (cytosol)

3. D-Glucuronolactone:NAD+ oxidoreductase, EC 1.2.1.3
   2 H2O + NAD + Glucurone => NADH + 3 H+ + D-Glucarate  (cytosol)

4. rxn07489, EC 3.1.3.-
   H2O + L-Galactose 1-phosphate => Phosphate + H+ + L-Galactose  (cytosol)

Subsystem: Ascorbate and aldarate metabolism